beta-Alanine metabolism in [Clostridium] cellulosi
Subsystem of Clostridium_cellulosi_CS-4-4_SEED_model (LuisSoares/MMinte), a genome-scale metabolic model of [Clostridium] cellulosi. It holds 7 reactions and 11 genes.
The model file names no subsystems; reactions are grouped by the subsystem or pathway that their identifiers have in BiGG, VMH, KEGG or MetaCyc, so a group may be only a fragment of its pathway.

1. N-Acetyl-beta-alanine amidohydrolase, EC 3.5.1.21
   H2O + N-Acetyl-beta-alanine <-> Acetate + beta-Alanine  (cytosol_0)
   Genes: fig|1367212.3.peg.946 or fig|1367212.3.peg.3946 or fig|1367212.3.peg.4759 or fig|1367212.3.peg.3692

2. 3 aminopropanal NAD oxidoreductase, EC 1.2.1.-, 1.2.1.19, 1.2.1.3
   NADH + 2 H+ + beta-Alanine <-> H2O + NAD + 3-Aminopropanal  (cytosol_0)
   Genes: fig|1367212.3.peg.2438

3. primary amine oxidase, EC 1.4.3.21, 1.4.3.22, 1.4.3.6
   3-Aminopropanal + H2O2 + NH3 -> 1,3-Propanediamine + H2O + O2  (cytosol_0)
   Genes: unknown gene

4. L-Alanine:3-oxopropanoate aminotransferase, EC 2.6.1.18
   beta-Alanine + Pyruvate -> L-Alanine + 3-Oxopropanoate  (cytosol_0)
   Genes: unknown gene

5. Pantoate beta alanine ligase AMP forming, EC 6.3.2.1
   Pantoate + beta-Alanine + ATP -> 2 H+ + PPi + PAN + AMP  (cytosol_0)
   Genes: unknown gene

6. beta alanyl CoA ammonia lyase acryloyl CoA forming, EC 4.3.1.6
   beta-Alanyl-CoA <-> NH3 + Acrylyl-CoA  (cytosol_0)
   Genes: fig|1367212.3.peg.4936 or fig|1367212.3.peg.1539

7. L aspartate 1 carboxy lyase beta alanine forming, EC 4.1.1.11, 4.1.1.15
   L-Aspartate + H+ -> CO2 + beta-Alanine  (cytosol_0)
   Genes: fig|1367212.3.peg.673 or fig|1367212.3.peg.968 or fig|1367212.3.peg.5268 or fig|1367212.3.peg.3502

Genes: fig|1367212.3.peg.946, fig|1367212.3.peg.3946, fig|1367212.3.peg.4759, fig|1367212.3.peg.3692, fig|1367212.3.peg.4936, fig|1367212.3.peg.1539, fig|1367212.3.peg.673, fig|1367212.3.peg.968, fig|1367212.3.peg.5268, fig|1367212.3.peg.3502, fig|1367212.3.peg.2438